SRR9274778.asm1 (Gibbons-Lab/2021_microbiome_course_data): Energy Production and Conversion
Organism: an organism or community that the file does not name
5 reactions and 4 genes.
The model file names no subsystems; reactions are grouped by the subsystem or pathway that their identifiers have in BiGG, VMH, KEGG or MetaCyc, so a group may be only a fragment of its pathway.

reaction | equation | compartment | EC | gene rule | PMID
ACS_1: Acetyl-CoA synthetase | Acetate + ATP + Coenzyme A -> Acetyl-CoA + AMP + Diphosphate | cytosol | - | k141_84_7 | -
ICITRED: Isocitrate:NADP+ oxidoreductase (decarboxylating) | Isocitrate + Nicotinamide adenine dinucleotide phosphate <-> H+ + Nicotinamide adenine dinucleotide phosphate - reduced + Oxalosuccinate | cytosol | - | k141_131_278 | -
OSUCCL: Oxalosuccinate carboxy-lyase (2-oxoglutarate-forming) | H+ + Oxalosuccinate -> 2-Oxoglutarate + CO2 | cytosol | - | k141_131_278 | -
PFK_4: Phosphofructokinase (s7p) | ATP + Sedoheptulose 7-phosphate -> ADP + Sedoheptulose 1,7-bisphosphate + H+ | cytosol | - | k141_131_253 | -
SUCD2: Succinate dehydrogenase dehydrogenase (menaquinone 8 as acceptor) | Flavin adenine dinucleotide oxidized + 2 H+ + Menaquinone 7 + Succinate -> Flavin adenine dinucleotide reduced + Fumarate + Menaquinol 7 | cytosol | - | k141_35_57 | -

Genes: k141_84_7, k141_131_278, k141_131_253, k141_35_57